One subsystem of BiGGr 562_54940, a genome-scale metabolic model of Escherichia coli (genome 562.54940): 18 reactions and 20 genes.
The model file names no subsystems; reactions are grouped by the subsystem or pathway that their identifiers have in BiGG, VMH, KEGG or MetaCyc, so a group may be only a fragment of its pathway.

- NAD(1-) + L-threonine zwitterion -> L-2-amino-3-oxobutanoic acid + hydron + NADH(2-) in the cytosol. L-threonine dehydrogenase (EC 1.1.1.103), encoded by FKEICJCK_03594 or FKEICJCK_03566.
- acetyl-CoA(4-) + glycine <-> L-2-amino-3-oxobutanoic acid + coenzyme A(4-) in the cytosol. glycine C-acetyltransferase (EC 2.3.1.29, 2.3.1.37), encoded by FKEICJCK_03595.
- (S)-2-hydroxyglutarate(2-) + NAD(1-) <-> 2-oxoglutarate(2-) + hydron + NADH(2-) in the cytosol. (S)-alpha-hydroxyglutarate dehydrogenase (EC 1.1.1.272, 1.1.1.399, 1.1.1.), encoded by FKEICJCK_02894.
- NAD(1-) + (R)-2-hydroxyglutarate(2-) <-> 2-oxoglutarate(2-) + hydron + NADH(2-) in the cytosol. (R)-alpha-hydroxyglutarate dehydrogenase, encoded by FKEICJCK_02894.
- NADP(3-) + L-serine <-> L-3-oxoalanine zwitterion + hydron + NADPH(4-) in the cytosol. L-serine dehydrogenase (EC 1.1.1.276), encoded by FKEICJCK_01518.
- NADP(3-) + D-serine <-> L-3-oxoalanine zwitterion + hydron + NADPH(4-) in the cytosol. D-serine dehydrogenase, encoded by FKEICJCK_01518.
- ATP(4-) + D-glycerate -> 2-phosphonato-D-glycerate(3-) + ADP(3-) + hydron in the cytosol. glycerate kinase (EC 2.7.1.165, 2.7.1.31), encoded by FKEICJCK_03094.
- H2O + O-phosphonato-L-serine(2-) -> phosphate + L-serine in the periplasm. phospho-L-serine phosphatase (periplasmic) (EC 3.1.3.3), encoded by FKEICJCK_04036 or FKEICJCK_00358.
- H2O + dioxygen + sarcosine -> formaldehyde + glycine + hydrogen peroxide in the cytosol. sarcosine oxidase (EC 1.5.3.1), encoded by FKEICJCK_01032.
- L-serine + (6S)-5,6,7,8-tetrahydrofolate(2-) <-> glycine + H2O + (6R)-5,10-methylenetetrahydrofolate(2-) in the cytosol. glycine hydroxymethyltransferase, reversible (EC 2.1.2.1), encoded by FKEICJCK_02537.
- 4-hydroxy-L-threonine <-> (Z)-1,2-ethenediol + glycine in the cytosol. 4-hydroxy-L-threonine aldolase, encoded by FKEICJCK_00844.
- 3-(1H-indol-3-yl)-2-(methylamino)propanoic acid + H2O + dioxygen -> formaldehyde + hydrogen peroxide + L-tryptophan zwitterion in the cytosol. N-methyltryptophan oxidase (EC 1.5.3.2), encoded by FKEICJCK_01032.
- 3-phosphonato-D-glycerate(3-) + NAD(1-) -> 3-phosphonatooxypyruvate(3-) + hydron + NADH(2-) in the cytosol. phosphoglycerate dehydrogenase (EC 1.1.1.95), encoded by FKEICJCK_02894.
- 3-phosphonatooxypyruvate(3-) + L-glutamate(1-) -> 2-oxoglutarate(2-) + O-phosphonato-L-serine(2-) in the cytosol. phosphoserine transaminase (EC 2.6.1.52), encoded by FKEICJCK_00881.
- H2O + O-phosphonato-L-serine(2-) -> phosphate + L-serine in the cytosol. phosphoserine phosphatase (L-serine) (EC 3.1.3.3), encoded by FKEICJCK_04378.
- L-serine -> ammonium + pyruvate in the cytosol. L-serine deaminase (EC 4.3.1.15, 4.3.1.17, 4.3.1.19), encoded by FKEICJCK_03085 or FKEICJCK_01795 or FKEICJCK_02778 or FKEICJCK_03687 or FKEICJCK_03090.
- D-serine -> ammonium + pyruvate in the cytosol. D-serine deaminase (EC 4.3.1.18), encoded by FKEICJCK_02348.
- (S)-2-hydroxyglutarate(2-) + dioxygen -> 2-oxoglutarate(2-) + hydrogen peroxide in the cytosol. S-2-hydroxyglutarate oxidase, encoded by FKEICJCK_02639.

Subsystem: Glycine and Serine Metabolism